One subsystem of AGORA2 Klebsiella pneumoniae subsp pneumoniae KPNIH19, a genome-scale metabolic model of Klebsiella pneumoniae subsp pneumoniae KPNIH19, version 2.01: 209 reactions and 86 genes (part 2 of 2).
Reactions are grouped by the subsystem they have in other AGORA2 strains.

- H2O + Phosphatidylglycerophosphate (14-methyl-hexadecanoyl, anteiso-C17) -> Phosphatidylglycerol (14-methyl-hexadecanoyl, anteiso-C17) + phosphate in the cytoplasm. anteisoheptadecanoyl-Phosphatidylglycerophosphate phosphohydrolase (EC 3.1.3.27), encoded by WP_004191729.1 or KPNIH19_RS25860. MetaNetX MNXR28723.
- CDP-1,2-dianteisoheptadecanoylglycerol (14-methyl-hexadecanoyl, anteiso-C17) + L-serine -> CMP + H+ + Phosphatidylserine (14-methyl-hexadecanoyl, anteiso-C17) in the cytoplasm. anteisoheptadecanoyl-CDPdiacylglycerol-serine O-phosphatidyltransferase (EC 2.7.8.8), encoded by KPNIH19_RS12075. MetaNetX MNXR28684.
- H+ + Phosphatidylserine (14-methyl-hexadecanoyl, anteiso-C17) -> CO2 + Phosphatidylethanolamine (14-methyl-hexadecanoyl, anteiso-C17) in the cytoplasm. anteisoheptadecanoyl-phosphatidylserine decarboxylase (EC 4.1.1.65), encoded by KPNIH19_RS17145. MetaNetX MNXR28690.
- Glycerol 3-phosphate + H+ + fa1coa,Iso-C14:0 CoA Isotetradecanoyl-CoA -> 1-isotetradecanoyl-sn-glycerol 3-phosphate (12-methyl-tridecanoyl, iso-C14) + CoA in the cytoplasm. isotetradecanoyl-glycerol-3-phosphate O-acyltransferase (EC 2.3.1.15), encoded by KPNIH19_RS16670 or WP_002916866.1 or (KPNIH19_RS10530 and KPNIH19_RS11215). MetaNetX MNXR28664.
- 1-isotetradecanoyl-sn-glycerol 3-phosphate (12-methyl-tridecanoyl, iso-C14) + fa1coa,Iso-C14:0 CoA Isotetradecanoyl-CoA -> CoA + H+ + 1,2-diisotetradecanoyl-sn-glycerol 3-phosphate (12-methyl-tridecanoyl, iso-C14) in the cytoplasm. isotetradecanoyl-1-acylglycerol-3-phosphate O-acyltransferase (EC 2.3.1.51), encoded by WP_002916826.1 or KPNIH19_RS10655. MetaNetX MNXR28673.
- CTP + H+ + 1,2-diisotetradecanoyl-sn-glycerol 3-phosphate (12-methyl-tridecanoyl, iso-C14) -> CDP-1,2-diisotetradecanoylglycerol (12-methyl-tridecanoyl, iso-C14) + Diphosphate in the cytoplasm. isotetradecanoyl-phosphatidate cytidylyltransferase (EC 2.7.7.41), encoded by WP_002889318.1 or KPNIH19_RS12565. MetaNetX MNXR80503.
- CDP-1,2-diisotetradecanoylglycerol (12-methyl-tridecanoyl, iso-C14) + Glycerol 3-phosphate -> CMP + H+ + Phosphatidylglycerophosphate (12-methyltridecanoyl, iso-C14) in the cytoplasm. isotetradecanoyl-CDPdiacylglycerolsn-glycerol-3-phosphate 3-phosphatidyltransferase (EC 2.7.8.5), encoded by KPNIH19_RS20875 or WP_002911537.1. MetaNetX MNXR28718.
- H2O + Phosphatidylglycerophosphate (12-methyltridecanoyl, iso-C14) -> Phosphatidylglycerol (12-methyltridecanoyl, iso-C14) + phosphate in the cytoplasm. isotetradecanoyl-Phosphatidylglycerophosphate phosphohydrolase (EC 3.1.3.27), encoded by KPNIH19_RS25860 or WP_004191729.1. MetaNetX MNXR28724.
- CDP-1,2-diisotetradecanoylglycerol (12-methyl-tridecanoyl, iso-C14) + L-serine -> CMP + H+ + Phosphatidylserine (12-methyl-tridecanoyl, iso-C14) in the cytoplasm. isotetradecanoyl-CDPdiacylglycerol-serine O-phosphatidyltransferase (EC 2.7.8.8), encoded by KPNIH19_RS12075. MetaNetX MNXR28685.
- H+ + Phosphatidylserine (12-methyl-tridecanoyl, iso-C14) -> CO2 + Phosphatidylethanolamine (12-methyl-tridecanoyl, iso-C14) in the cytoplasm. isotetradecanoyl-phosphatidylserine decarboxylase (EC 4.1.1.65), encoded by KPNIH19_RS17145. MetaNetX MNXR28691.
- Glycerol 3-phosphate + H+ + fa3coa,Iso-C15:0 CoA Isopentadecanoyl-CoA -> 1-isopentadecanoyl-sn-glycerol 3-phosphate (13-methyl-tetradecanoyl, iso-C15) + CoA in the cytoplasm. isopentadecanoyl-glycerol-3-phosphate O-acyltransferase (EC 2.3.1.15), encoded by KPNIH19_RS16670 or WP_002916866.1 or (KPNIH19_RS11215 and KPNIH19_RS10530). MetaNetX MNXR28665.
- 1-isopentadecanoyl-sn-glycerol 3-phosphate (13-methyl-tetradecanoyl, iso-C15) + fa3coa,Iso-C15:0 CoA Isopentadecanoyl-CoA -> CoA + H+ + 1,2-diisopentadecanoyl-sn-glycerol 3-phosphate (13-methyl-tetradecanoyl, iso-C15) in the cytoplasm. isopentadecanoyl-1-acylglycerol-3-phosphate O-acyltransferase (EC 2.3.1.51), encoded by KPNIH19_RS10655 or WP_002916826.1. MetaNetX MNXR28674.
- CTP + H+ + 1,2-diisopentadecanoyl-sn-glycerol 3-phosphate (13-methyl-tetradecanoyl, iso-C15) -> CDP-1,2-diisopentadecanoylglycerol (13-methyl-tetradecanoyl, iso-C15) + Diphosphate in the cytoplasm. isopentadecanoyl-phosphatidate cytidylyltransferase (EC 2.7.7.41), encoded by WP_002889318.1 or KPNIH19_RS12565. MetaNetX MNXR80504.
- CDP-1,2-diisopentadecanoylglycerol (13-methyl-tetradecanoyl, iso-C15) + Glycerol 3-phosphate -> CMP + H+ + Phosphatidylglycerophosphate (13-methyltetradecanoyl, iso-C15) in the cytoplasm. isopentadecanoyl-CDPdiacylglycerolsn-glycerol-3-phosphate 3-phosphatidyltransferase (EC 2.7.8.5), encoded by WP_002911537.1 or KPNIH19_RS20875. MetaNetX MNXR28719.
- H2O + Phosphatidylglycerophosphate (13-methyltetradecanoyl, iso-C15) -> Phosphatidylglycerol (13-methyltetradecanoyl, iso-C15) + phosphate in the cytoplasm. isopentadecanoyl-Phosphatidylglycerophosphate phosphohydrolase (EC 3.1.3.27), encoded by KPNIH19_RS25860 or WP_004191729.1. MetaNetX MNXR28725.
- CDP-1,2-diisopentadecanoylglycerol (13-methyl-tetradecanoyl, iso-C15) + L-serine -> CMP + H+ + Phosphatidylserine (13-methyl-tetradecanoyl, iso-C15) in the cytoplasm. isopentadecanoyl-CDPdiacylglycerol-serine O-phosphatidyltransferase (EC 2.7.8.8), encoded by KPNIH19_RS12075. MetaNetX MNXR28686.
- H+ + Phosphatidylserine (13-methyl-tetradecanoyl, iso-C15) -> CO2 + Phosphatidylethanolamine (13-methyl-tetradecanoyl, iso-C15) in the cytoplasm. isopentadecanoyl-phosphatidylserine decarboxylase (EC 4.1.1.65), encoded by KPNIH19_RS17145. MetaNetX MNXR28692.
- Glycerol 3-phosphate + H+ + fa6coa,Iso-C16:0 CoA Isohexadecanoyl-CoA -> 1-isohexadecanoyl-sn-glycerol 3-phosphate (14-methyl-pentadecanoyl, iso-C16) + CoA in the cytoplasm. isohexadecanoyl-glycerol-3-phosphate O-acyltransferase (EC 2.3.1.15), encoded by KPNIH19_RS16670 or WP_002916866.1 or (KPNIH19_RS11215 and KPNIH19_RS10530). MetaNetX MNXR28667.
- 1-isohexadecanoyl-sn-glycerol 3-phosphate (14-methyl-pentadecanoyl, iso-C16) + fa6coa,Iso-C16:0 CoA Isohexadecanoyl-CoA -> CoA + H+ + 1,2-diisohexadecanoyl-sn-glycerol 3-phosphate (14-methyl-pentadecanoyl, iso-C16) in the cytoplasm. isohexadecanoyl-1-acylglycerol-3-phosphate O-acyltransferase (EC 2.3.1.51), encoded by WP_002916826.1 or KPNIH19_RS10655. MetaNetX MNXR28676.
- CTP + H+ + 1,2-diisohexadecanoyl-sn-glycerol 3-phosphate (14-methyl-pentadecanoyl, iso-C16) -> CDP-1,2-diisohexadecanoylglycerol (14-methyl-pentadecanoyl, iso-C16) + Diphosphate in the cytoplasm. isohexadecanoyl-phosphatidate cytidylyltransferase (EC 2.7.7.41), encoded by WP_002889318.1 or KPNIH19_RS12565. MetaNetX MNXR80506.
- CDP-1,2-diisohexadecanoylglycerol (14-methyl-pentadecanoyl, iso-C16) + Glycerol 3-phosphate -> CMP + H+ + Phosphatidylglycerophosphate (14-methylpentadecanoyl, iso-C16) in the cytoplasm. isohexadecanoyl-CDPdiacylglycerolsn-glycerol-3-phosphate 3-phosphatidyltransferase (EC 2.7.8.5), encoded by WP_002911537.1 or KPNIH19_RS20875. MetaNetX MNXR28721.
- H2O + Phosphatidylglycerophosphate (14-methylpentadecanoyl, iso-C16) -> Phosphatidylglycerol (14-methylpentadecanoyl, iso-C16) + phosphate in the cytoplasm. isohexadecanoyl-Phosphatidylglycerophosphate phosphohydrolase (EC 3.1.3.27), encoded by KPNIH19_RS25860 or WP_004191729.1. MetaNetX MNXR28727.
- CDP-1,2-diisohexadecanoylglycerol (14-methyl-pentadecanoyl, iso-C16) + L-serine -> CMP + H+ + Phosphatidylserine (14-methyl-pentadecanoyl, iso-C16) in the cytoplasm. isohexadecanoyl-CDPdiacylglycerol-serine O-phosphatidyltransferase (EC 2.7.8.8), encoded by KPNIH19_RS12075. MetaNetX MNXR28688.
- H+ + Phosphatidylserine (14-methyl-pentadecanoyl, iso-C16) -> CO2 + Phosphatidylethanolamine (14-methyl-pentadecanoyl, iso-C16) in the cytoplasm. isohexadecanoyl-phosphatidylserine decarboxylase (EC 4.1.1.65), encoded by KPNIH19_RS17145. MetaNetX MNXR28694.
- Glycerol 3-phosphate + fa11coa, Iso-C17:0 CoA Isoheptadecanoyl-CoA -> 1-isoheptadecanoyl-sn-glycerol 3-phosphate (15-methyl-hexadecanoyl, iso-C17) + CoA in the cytoplasm. isoheptadecanoyl-glycerol-3-phosphate O-acyltransferase (EC 2.3.1.15), encoded by WP_002916866.1 or KPNIH19_RS16670 or (KPNIH19_RS11215 and KPNIH19_RS10530). MetaNetX MNXR28662.
- 1-isoheptadecanoyl-sn-glycerol 3-phosphate (15-methyl-hexadecanoyl, iso-C17) + fa11coa, Iso-C17:0 CoA Isoheptadecanoyl-CoA -> CoA + 1,2-diisoheptadecanoyl-sn-glycerol 3-phosphate (15-methyl-hexadecanoyl, iso-C17) in the cytoplasm. isoheptadecanoyl-1-acylglycerol-3-phosphate O-acyltransferase (EC 2.3.1.51), encoded by KPNIH19_RS10655 or WP_002916826.1. MetaNetX MNXR28672.
- CTP + H+ + 1,2-diisoheptadecanoyl-sn-glycerol 3-phosphate (15-methyl-hexadecanoyl, iso-C17) -> CDP-1,2-diisoheptadecanoylglycerol (15-methyl-hexadecanoyl, iso-C17) + Diphosphate in the cytoplasm. isoheptadecanoyl-phosphatidate cytidylyltransferase (EC 2.7.7.41), encoded by KPNIH19_RS12565 or WP_002889318.1. MetaNetX MNXR80501.
- CDP-1,2-diisoheptadecanoylglycerol (15-methyl-hexadecanoyl, iso-C17) + Glycerol 3-phosphate -> CMP + H+ + Phosphatidylglycerophosphate (15-methyl-hexadecanoyl, iso-C17) in the cytoplasm. isoheptadecanoyl-CDPdiacylglycerolsn-glycerol-3-phosphate 3-phosphatidyltransferase (EC 2.7.8.5), encoded by WP_002911537.1 or KPNIH19_RS20875. MetaNetX MNXR28716.
- H2O + Phosphatidylglycerophosphate (15-methyl-hexadecanoyl, iso-C17) -> Phosphatidylglycerol (15-methyl-hexadecanoyl, iso-C17) + phosphate in the cytoplasm. isoheptadecanoyl-Phosphatidylglycerophosphate phosphohydrolase (EC 3.1.3.27), encoded by KPNIH19_RS25860 or WP_004191729.1. MetaNetX MNXR28722.
- CDP-1,2-diisoheptadecanoylglycerol (15-methyl-hexadecanoyl, iso-C17) + L-serine -> CMP + H+ + Phosphatidylserine (15-methyl-hexadecanoyl, iso-C17) in the cytoplasm. isoheptadecanoyl-CDPdiacylglycerol-serine O-phosphatidyltransferase (EC 2.7.8.8), encoded by KPNIH19_RS12075. MetaNetX MNXR28683.
- H+ + Phosphatidylserine (15-methyl-hexadecanoyl, iso-C17) -> CO2 + Phosphatidylethanolamine (15-methyl-hexadecanoyl, iso-C17) in the cytoplasm. isoheptadecanoyl-phosphatidylserine decarboxylase (EC 4.1.1.65), encoded by KPNIH19_RS17145. MetaNetX MNXR28689.
- Glycerol 3-phosphate + NADP+ -> Dihydroxyacetone phosphate + H+ + NADPH in the cytoplasm. glycerol-3-phosphate dehydrogenase (NADP) (EC 1.1.1.94), encoded by KPNIH19_RS05665 or KPNIH19_RS05665. Rhea 11099; KEGG R00844; MetaNetX MNXR99877.
- Glycerol 3-phosphate + Ubiquinone-8 -> Dihydroxyacetone phosphate + Ubiquinol-8 in the cytoplasm. glycerol-3-phosphate dehydrogenase (ubiquinone-8) (EC 1.1.99.5), encoded by WP_002920554.1. MetaNetX MNXR69074.
- Glycerol 3-phosphate + Menaquinone 8 -> Dihydroxyacetone phosphate + Menaquinol 8 in the cytoplasm. glycerol-3-phosphate dehydrogenase (menaquinone-8) (EC 1.1.99.5), encoded by KPNIH19_RS21585 or (KPNIH19_RS15695 and (KPNIH19_RS15690 or WP_004151111.1)). MetaNetX MNXR26706.
- 2-Demethylmenaquinone 8 + Glycerol 3-phosphate -> 2-Demethylmenaquinol 8 + Dihydroxyacetone phosphate in the cytoplasm. glycerol-3-phosphate dehydrogenase (demethylmenaquinone-8) (EC 1.1.99.5), encoded by KPNIH19_RS21585 or (KPNIH19_RS15695 and (KPNIH19_RS15690 or WP_004151111.1)). MetaNetX MNXR69075.
- FAD + Glycerol 3-phosphate -> Dihydroxyacetone phosphate + FADH2 in the cytoplasm. glycerol 3 phosphate dehydrogenase FAD irreversible, encoded by KPNIH19_RS15690 or WP_004151111.1 or KPNIH19_RS21585 or KPNIH19_RS15695 or WP_002920554.1.
- CDP-1,2-ditetradecanoylglycerol + L-serine -> CMP + H+ + phosphatidylserine (ditetradecanoyl, n-C14:0) in the cytoplasm. Phosphatidylserine syntase (n-C14:0) (EC 2.7.8.8), encoded by KPNIH19_RS12075. MetaNetX MNXR69813.
- H+ + phosphatidylserine (ditetradecanoyl, n-C14:0) -> CO2 + phosphatidylethanolamine (ditetradecanoyl, n-C14:0) in the cytoplasm. Phosphatidylserine decarboxylase (n-C14:0) (EC 4.1.1.65), encoded by KPNIH19_RS17145. MetaNetX MNXR69802.
- N-Acyl-L-amino acid + H2O <-> R total + H+ + L-2-Amino acid in the cytoplasm. N-Acyl-L-amino-acid amidohydrolase, encoded by WP_002913766.1.
- ATP + CoA + Pimelate -> AMP + Pimeloyl-CoA + Diphosphate in the cytoplasm. 6-carboxyhexanoate-CoA ligase (EC 6.2.1.14), no gene assigned. MetaNetX MNXR1141.
- choline phosphate(1-) + CTP + H+ -> CDPcholine + Diphosphate in the cytoplasm. Choline Phosphate Cytididyltransferase (EC 2.7.7.15), encoded by WP_071526609.1. Rhea 19000; KEGG R01890; MetaNetX MNXR96686.
- CTP + H+ + N-Trimethyl-2-aminoethylphosphonate -> CMP-N-trimethyl-2-aminoethylphosphonate + Diphosphate in the cytoplasm. Choline-Phosphate Cytidylyltransferase (EC 2.7.7.15), encoded by WP_071526609.1.
- 1,2-Diacyl-sn-glycerol (didodecanoyl, n-C12:0) + ATP -> ADP + H+ + 1,2-didodecanoyl-sn-glycerol 3-phosphate in the cytoplasm. diacylglycerol kinase (n-C12:0) (EC 2.7.1.107), encoded by WP_002884819.1 or KPNIH19_RS16675. MetaNetX MNXR94179.
- 1,2-Diacyl-sn-glycerol (ditetradecanoyl, n-C14:0) + ATP -> ADP + H+ + 1,2-ditetradecanoyl-sn-glycerol 3-phosphate in the cytoplasm. diacylglycerol kinase (n-C14:0) (EC 2.7.1.107), encoded by KPNIH19_RS16675 or WP_002884819.1. MetaNetX MNXR94180.
- 1,2-Diacyl-sn-glycerol (ditetradec-7-enoyl, n-C14:1) + ATP -> ADP + H+ + 1,2-ditetradec-7-enoyl-sn-glycerol 3-phosphate in the cytoplasm. diacylglycerol kinase (n-C14:1) (EC 2.7.1.107), encoded by WP_002884819.1 or KPNIH19_RS16675. MetaNetX MNXR94181.
- 1,2-Diacyl-sn-glycerol (dihexadecanoyl, n-C16:0) + ATP -> ADP + H+ + 1,2-dihexadecanoyl-sn-glycerol 3-phosphate in the cytoplasm. diacylglycerol kinase (n-C16:0) (EC 2.7.1.107), encoded by WP_002884819.1 or KPNIH19_RS16675. MetaNetX MNXR82117.
- 1,2-Diacyl-sn-glycerol (dihexadec-9-enoyl, n-C16:1) + ATP -> ADP + H+ + 1,2-dihexadec-9-enoyl-sn-glycerol 3-phosphate in the cytoplasm. diacylglycerol kinase (n-C16:1) (EC 2.7.1.107), encoded by KPNIH19_RS16675 or WP_002884819.1. MetaNetX MNXR94182.
- 1,2-Diacyl-sn-glycerol (dioctadecanoyl, n-C18:0) + ATP -> ADP + H+ + 1,2-dioctadecanoyl-sn-glycerol 3-phosphate in the cytoplasm. diacylglycerol kinase (n-C18:0) (EC 2.7.1.107), encoded by KPNIH19_RS16675 or WP_002884819.1. MetaNetX MNXR94183.
- 1,2-Diacyl-sn-glycerol (dioctadec-11-enoyl, n-C18:1) + ATP -> ADP + H+ + 1,2-dioctadec-11-enoyl-sn-glycerol 3-phosphate in the cytoplasm. diacylglycerol kinase (n-C18:1) (EC 2.7.1.107), encoded by WP_002884819.1 or KPNIH19_RS16675. MetaNetX MNXR94184.
- (2-Aminoethyl)phosphonate + CTP + H+ -> CMP-2-aminoethylphosphonate + Diphosphate in the cytoplasm. Ethanolamine-Phosphate Cytidylyltransferase (EC 2.7.7.14), encoded by KPNIH19_RS22580.
- sn-Glycero-3-phosphocholine + H2O -> Choline + Glycerol 3-phosphate + H+ in the cytoplasm. Glycerophosphodiester Phosphodiesterase (Glycerophosphocholine) (EC 3.1.4.2, 3.1.4.46), encoded by WP_002913018.1 or KPNIH19_RS21675 or WP_002889724.1 or WP_002920785.1 or KPNIH19_RS07225 or KPNIH19_RS15705. Rhea 16064; KEGG R01030; MetaNetX MNXR100410.
- Choline + NADP+ <-> betaine aldehyde + H+ + NADPH in the cytoplasm. Choline dehydrogenase (NADP), encoded by KPNIH19_RS06410 or WP_002886990.1 or WP_002901714.1 or KPNIH19_RS15260 or KPNIH19_RS21970 or KPNIH19_RS11795 or WP_004151585.1 or KPNIH19_RS03640 or WP_004151427.1 or KPNIH19_RS0126865 or WP_004151164.1 or WP_002904422.1 or KPNIH19_RS03560.
- cholesterol + Phosphatidylcholine -> lysophosphatidylcholine + cholesterol ester in the cytoplasm. Phosphatidylcholine:Sterol O-Acyltransferase (EC 2.3.1.43), encoded by KPNIH19_RS10110 or WP_004151700.1. Rhea 21207; KEGG R02114.
- 2-Acyl-Sn-Glycero-3-Phosphocholine <-> lysophosphatidylcholine in the cytoplasm. Lysolecithin 2,3-acylmutase, encoded by KPNIH19_RS15985 or WP_002918370.1.
- 1,2-Dianteisoheptadecanoyl-sn-glycerol + ATP -> ADP + H+ + 1,2-dianteisoheptadecanoyl-sn-glycerol 3-phosphate (14-methyl-hexadecanoyl, anteiso-C17) in the cytoplasm. anteisoheptadecanoyl-Diacylglycerol kinase (EC 2.7.1.107), encoded by KPNIH19_RS16675 or WP_002884819.1. MetaNetX MNXR28711.
- 1,2-Dianteisopentadecanoyl-sn-glycerol + ATP -> ADP + H+ + 1,2-dianteisopentadecanoyl-sn-glycerol 3-phosphate (12-methyl-tetradecanoyl, anteiso-C15) in the cytoplasm. anteisopentadecanoyl-Diacylglycerol kinase (EC 2.7.1.107), encoded by KPNIH19_RS16675 or WP_002884819.1. MetaNetX MNXR28714.
- 1,2-Diisoheptadecanoyl-sn-glycerol + ATP -> ADP + H+ + 1,2-diisoheptadecanoyl-sn-glycerol 3-phosphate (15-methyl-hexadecanoyl, iso-C17) in the cytoplasm. isoheptadecanoyl-Diacylglycerol kinase (EC 2.7.1.107), encoded by WP_002884819.1 or KPNIH19_RS16675. MetaNetX MNXR28710.
- 1,2-Diisohexadecanoyl-sn-glycerol + ATP -> ADP + H+ + 1,2-diisohexadecanoyl-sn-glycerol 3-phosphate (14-methyl-pentadecanoyl, iso-C16) in the cytoplasm. isohexadecanoyl-Diacylglycerol kinase (EC 2.7.1.107), encoded by KPNIH19_RS16675 or WP_002884819.1. MetaNetX MNXR28715.
- 1,2-Diisopentadecanoyl-sn-glycerol + ATP -> ADP + H+ + 1,2-diisopentadecanoyl-sn-glycerol 3-phosphate (13-methyl-tetradecanoyl, iso-C15) in the cytoplasm. isopentadecanoyl-Diacylglycerol kinase (EC 2.7.1.107), encoded by WP_002884819.1 or KPNIH19_RS16675. MetaNetX MNXR28713.
- 1,2-Diisotetradecanoyl-sn-glycerol + ATP -> ADP + H+ + 1,2-diisotetradecanoyl-sn-glycerol 3-phosphate (12-methyl-tridecanoyl, iso-C14) in the cytoplasm. isotetradecanoyl-Diacylglycerol kinase (EC 2.7.1.107), encoded by KPNIH19_RS16675 or WP_002884819.1. MetaNetX MNXR28712.
- 1-Acyl-sn-glycero-3-phosphoethanolamine (n-C12:0) + H2O -> laurate + sn-Glycero-3-phosphoethanolamine + H+ in the cytoplasm. Lysophospholipase L1 (2-acylglycerophosphoethanolamine, n-C12:0) (EC 3.1.1.5), encoded by KPNIH19_RS08535 or WP_002883412.1. MetaNetX MNXR94194.
- sn-Glycero-3-phosphoethanolamine + H2O -> Ethanolamine + Glycerol 3-phosphate + H+ in the cytoplasm. Glycerophosphodiester phosphodiesterase (Glycerophosphoethanolamine) (EC 3.1.4.46), encoded by WP_002920785.1 or KPNIH19_RS07225 or WP_002913018.1 or WP_002889724.1 or KPNIH19_RS21675 or KPNIH19_RS15705. MetaNetX MNXR2803.
- 1-Acyl-sn-glycero-3-phosphoethanolamine (n-C14:0) + H2O -> sn-Glycero-3-phosphoethanolamine + H+ + tetradecanoate (n-C14:0) in the cytoplasm. Lysophospholipase L1 (2-acylglycerophosphoethanolamine, n-C14:0) (EC 3.1.1.5), encoded by KPNIH19_RS08535 or WP_002883412.1. MetaNetX MNXR3277.
- 1-Acyl-sn-glycero-3-phosphoethanolamine (n-C14:1) + H2O -> sn-Glycero-3-phosphoethanolamine + H+ + tetradecenoate (n-C14:1) in the cytoplasm. Lysophospholipase L1 (2-acylglycerophosphoethanolamine, n-C14:1) (EC 3.1.1.5), encoded by KPNIH19_RS08535 or WP_002883412.1. MetaNetX MNXR94195.
- 1-Acyl-sn-glycero-3-phosphoethanolamine (n-C16:0) + H2O -> sn-Glycero-3-phosphoethanolamine + H+ + Hexadecanoate (n-C16:0) in the cytoplasm. Lysophospholipase L1 (2-acylglycerophosphoethanolamine, n-C16:0) (EC 3.1.1.5), encoded by WP_002883412.1 or KPNIH19_RS08535. MetaNetX MNXR3279.
- 1-Acyl-sn-glycero-3-phosphoethanolamine (n-C16:1) + H2O -> sn-Glycero-3-phosphoethanolamine + H+ + Hexadecenoate (n-C16:1) in the cytoplasm. Lysophospholipase L1 (2-acylglycerophosphoethanolamine, n-C16:1) (EC 3.1.1.5), encoded by WP_002883412.1 or KPNIH19_RS08535. MetaNetX MNXR94196.
- 1-Acyl-sn-glycero-3-phosphoethanolamine (n-C18:0) + H2O -> sn-Glycero-3-phosphoethanolamine + H+ + octadecanoate (n-C18:0) in the cytoplasm. Lysophospholipase L1 (2-acylglycerophosphoethanolamine, n-C18:0) (EC 3.1.1.5), encoded by KPNIH19_RS08535 or WP_002883412.1. MetaNetX MNXR80382.
- 1-Acyl-sn-glycero-3-phosphoethanolamine (n-C18:1) + H2O -> sn-Glycero-3-phosphoethanolamine + H+ + octadecenoate (n-C18:1) in the cytoplasm. Lysophospholipase L1 (2-acylglycerophosphoethanolamine, n-C18:1) (EC 3.1.1.5), encoded by WP_002883412.1 or KPNIH19_RS08535. MetaNetX MNXR80383.
- 1-Acyl-sn-glycero-3-phosphoglycerol (n-C12:0) + H2O -> laurate + Glycerophosphoglycerol + H+ in the cytoplasm. Lysophospholipase L1 (2-acylglycerophosphoglycerol, n-C12:0) (EC 3.1.1.5), encoded by KPNIH19_RS08535 or WP_002883412.1. MetaNetX MNXR94197.
- Glycerophosphoglycerol + H2O -> Glycerol 3-phosphate + Glycerol + H+ in the cytoplasm. Glycerophosphodiester phosphodiesterase (Glycerophosphoglycerol) (EC 3.1.4.46), encoded by WP_002920785.1 or KPNIH19_RS07225 or WP_002913018.1 or KPNIH19_RS21675 or WP_002889724.1 or KPNIH19_RS15705. MetaNetX MNXR69183.
- 1-Acyl-sn-glycero-3-phosphoglycerol (n-C14:0) + H2O -> Glycerophosphoglycerol + H+ + tetradecanoate (n-C14:0) in the cytoplasm. Lysophospholipase L1 (2-acylglycerophosphoglycerol, n-C14:0) (EC 3.1.1.5), encoded by KPNIH19_RS08535 or WP_002883412.1. MetaNetX MNXR94198.
- 1-Acyl-sn-glycero-3-phosphoglycerol (n-C14:1) + H2O -> Glycerophosphoglycerol + H+ + tetradecenoate (n-C14:1) in the cytoplasm. Lysophospholipase L1 (2-acylglycerophosphoglycerol, n-C14:1) (EC 3.1.1.5), encoded by KPNIH19_RS08535 or WP_002883412.1. MetaNetX MNXR94199.
- 1-Acyl-sn-glycero-3-phosphoglycerol (n-C16:0) + H2O -> Glycerophosphoglycerol + H+ + Hexadecanoate (n-C16:0) in the cytoplasm. Lysophospholipase L1 (2-acylglycerophosphoglycerol, n-C16:0) (EC 3.1.1.5), encoded by KPNIH19_RS08535 or WP_002883412.1. MetaNetX MNXR94200.
- 1-Acyl-sn-glycero-3-phosphoglycerol (n-C16:1) + H2O -> Glycerophosphoglycerol + H+ + Hexadecenoate (n-C16:1) in the cytoplasm. Lysophospholipase L1 (2-acylglycerophosphoglycerol, n-C16:1) (EC 3.1.1.5), encoded by WP_002883412.1 or KPNIH19_RS08535. MetaNetX MNXR94201.
- 1-Acyl-sn-glycero-3-phosphoglycerol (n-C18:0) + H2O -> Glycerophosphoglycerol + H+ + octadecanoate (n-C18:0) in the cytoplasm. Lysophospholipase L1 (2-acylglycerophosphoglycerol, n-C18:0) (EC 3.1.1.5), encoded by KPNIH19_RS08535 or WP_002883412.1. MetaNetX MNXR94202.
- 1-Acyl-sn-glycero-3-phosphoglycerol (n-C18:1) + H2O -> Glycerophosphoglycerol + H+ + octadecenoate (n-C18:1) in the cytoplasm. Lysophospholipase L1 (2-acylglycerophosphoglycerol, n-C18:1) (EC 3.1.1.5), encoded by WP_002883412.1 or KPNIH19_RS08535. MetaNetX MNXR69346.
- 2-dodecanoyl-sn-glycerol 3-phosphate + H2O -> laurate + Glycerol 3-phosphate + 2 H+ in the cytoplasm. Lysophospholipase L2 (2-acylglycerophosphotidate, n-C12:0) (EC 3.1.1.5), encoded by WP_002883412.1 or KPNIH19_RS08535. MetaNetX MNXR69347.
- 2-tetradecanoyl-sn-glycerol 3-phosphate + H2O -> Glycerol 3-phosphate + 2 H+ + tetradecanoate (n-C14:0) in the cytoplasm. Lysophospholipase L2 (2-acylglycerophosphotidate, n-C14:0) (EC 3.1.1.5), encoded by WP_002883412.1 or KPNIH19_RS08535. MetaNetX MNXR69348.
- 2-tetradec-7-enoyl-sn-glycerol 3-phosphate + H2O -> Glycerol 3-phosphate + 2 H+ + tetradecenoate (n-C14:1) in the cytoplasm. Lysophospholipase L2 (2-acylglycerophosphotidate, n-C14:1) (EC 3.1.1.5), encoded by WP_002883412.1 or KPNIH19_RS08535. MetaNetX MNXR69349.
- 2-hexadecanoyl-sn-glycerol 3-phosphate + H2O -> Glycerol 3-phosphate + 2 H+ + Hexadecanoate (n-C16:0) in the cytoplasm. Lysophospholipase L2 (2-acylglycerophosphotidate, n-C16:0) (EC 3.1.1.5), encoded by KPNIH19_RS08535 or WP_002883412.1. MetaNetX MNXR83224.
- 2-hexadec-9-enoyl-sn-glycerol 3-phosphate + H2O -> Glycerol 3-phosphate + 2 H+ + Hexadecenoate (n-C16:1) in the cytoplasm. Lysophospholipase L2 (2-acylglycerophosphotidate, n-C16:1) (EC 3.1.1.5), encoded by KPNIH19_RS08535 or WP_002883412.1. MetaNetX MNXR80385.
- 2-octadecanoyl-sn-glycerol 3-phosphate + H2O -> Glycerol 3-phosphate + 2 H+ + octadecanoate (n-C18:0) in the cytoplasm. Lysophospholipase L2 (2-acylglycerophosphotidate, n-C18:0) (EC 3.1.1.5), encoded by WP_002883412.1 or KPNIH19_RS08535. MetaNetX MNXR83225.
- 2-octadec-11-enoyl-sn-glycerol 3-phosphate + H2O -> Glycerol 3-phosphate + 2 H+ + octadecenoate (n-C18:1) in the cytoplasm. Lysophospholipase L2 (2-acylglycerophosphotidate, n-C18:1) (EC 3.1.1.5), encoded by WP_002883412.1 or KPNIH19_RS08535. MetaNetX MNXR69352.
- 2-Acyl-sn-glycero-3-phosphoethanolamine (n-C12:0) + H2O -> laurate + sn-Glycero-3-phosphoethanolamine + H+ in the cytoplasm. Lysophospholipase L2 (2-acylglycerophosphoethanolamine, n-C12:0) (EC 3.1.1.5), encoded by KPNIH19_RS08535 or WP_002883412.1. MetaNetX MNXR94217.
- 2-Acyl-sn-glycero-3-phosphoethanolamine (n-C14:0) + H2O -> sn-Glycero-3-phosphoethanolamine + H+ + tetradecanoate (n-C14:0) in the cytoplasm. Lysophospholipase L2 (2-acylglycerophosphoethanolamine, n-C14:0) (EC 3.1.1.5), encoded by WP_002883412.1 or KPNIH19_RS08535. MetaNetX MNXR3312.
- 2-Acyl-sn-glycero-3-phosphoethanolamine (n-C14:1) + H2O -> sn-Glycero-3-phosphoethanolamine + H+ + tetradecenoate (n-C14:1) in the cytoplasm. Lysophospholipase L2 (2-acylglycerophosphoethanolamine, n-C14:1) (EC 3.1.1.5), encoded by KPNIH19_RS08535 or WP_002883412.1. MetaNetX MNXR94218.
- 2-Acyl-sn-glycero-3-phosphoethanolamine (n-C16:0) + H2O -> sn-Glycero-3-phosphoethanolamine + H+ + Hexadecanoate (n-C16:0) in the cytoplasm. Lysophospholipase L2 (2-acylglycerophosphoethanolamine, n-C16:0) (EC 3.1.1.5), encoded by KPNIH19_RS08535 or WP_002883412.1. MetaNetX MNXR69370.
- 2-Acyl-sn-glycero-3-phosphoethanolamine (n-C16:1) + H2O -> sn-Glycero-3-phosphoethanolamine + H+ + Hexadecenoate (n-C16:1) in the cytoplasm. Lysophospholipase L2 (2-acylglycerophosphoethanolamine, n-C16:1) (EC 3.1.1.5), encoded by KPNIH19_RS08535 or WP_002883412.1. MetaNetX MNXR94219.
- 2-Acyl-sn-glycero-3-phosphoethanolamine (n-C18:0) + H2O -> sn-Glycero-3-phosphoethanolamine + H+ + octadecanoate (n-C18:0) in the cytoplasm. Lysophospholipase L2 (2-acylglycerophosphoethanolamine, n-C18:0) (EC 3.1.1.5), encoded by KPNIH19_RS08535 or WP_002883412.1. MetaNetX MNXR69371.
- 2-Acyl-sn-glycero-3-phosphoethanolamine (n-C18:1) + H2O -> sn-Glycero-3-phosphoethanolamine + H+ + octadecenoate (n-C18:1) in the cytoplasm. Lysophospholipase L2 (2-acylglycerophosphoethanolamine, n-C18:1) (EC 3.1.1.5), encoded by KPNIH19_RS08535 or WP_002883412.1. MetaNetX MNXR94220.
- 2-Acyl-sn-glycero-3-phosphoglycerol (n-C12:0) + H2O -> laurate + Glycerophosphoglycerol + H+ in the cytoplasm. Lysophospholipase L2 (2-acylglycerophosphoglycerol, n-C12:0) (EC 3.1.1.5), encoded by KPNIH19_RS08535 or WP_002883412.1. MetaNetX MNXR94221.
- 2-Acyl-sn-glycero-3-phosphoglycerol (n-C14:0) + H2O -> Glycerophosphoglycerol + H+ + tetradecanoate (n-C14:0) in the cytoplasm. Lysophospholipase L2 (2-acylglycerophosphoglycerol, n-C14:0) (EC 3.1.1.5), encoded by WP_002883412.1 or KPNIH19_RS08535. MetaNetX MNXR94222.
- 2-Acyl-sn-glycero-3-phosphoglycerol (n-C14:1) + H2O -> Glycerophosphoglycerol + H+ + tetradecenoate (n-C14:1) in the cytoplasm. Lysophospholipase L2 (2-acylglycerophosphoglycerol, n-C14:1) (EC 3.1.1.5), encoded by WP_002883412.1 or KPNIH19_RS08535. MetaNetX MNXR94223.
- 2-Acyl-sn-glycero-3-phosphoglycerol (n-C16:0) + H2O -> Glycerophosphoglycerol + H+ + Hexadecanoate (n-C16:0) in the cytoplasm. Lysophospholipase L2 (2-acylglycerophosphoglycerol, n-C16:0) (EC 3.1.1.5), encoded by KPNIH19_RS08535 or WP_002883412.1. MetaNetX MNXR94224.
- 2-Acyl-sn-glycero-3-phosphoglycerol (n-C16:1) + H2O -> Glycerophosphoglycerol + H+ + Hexadecenoate (n-C16:1) in the cytoplasm. Lysophospholipase L2 (2-acylglycerophosphoglycerol, n-C16:1) (EC 3.1.1.5), encoded by KPNIH19_RS08535 or WP_002883412.1. MetaNetX MNXR94225.
- 2-Acyl-sn-glycero-3-phosphoglycerol (n-C18:0) + H2O -> Glycerophosphoglycerol + H+ + octadecanoate (n-C18:0) in the cytoplasm. Lysophospholipase L2 (2-acylglycerophosphoglycerol, n-C18:0) (EC 3.1.1.5), encoded by WP_002883412.1 or KPNIH19_RS08535. MetaNetX MNXR94226.
- 2-Acyl-sn-glycero-3-phosphoglycerol (n-C18:1) + H2O -> Glycerophosphoglycerol + H+ + octadecenoate (n-C18:1) in the cytoplasm. Lysophospholipase L2 (2-acylglycerophosphoglycerol, n-C18:1) (EC 3.1.1.5), encoded by KPNIH19_RS08535 or WP_002883412.1. MetaNetX MNXR94227.
- H2O + Serine phosphoethanolamine <-> O-phosphonatoethanaminium(1-) + H+ + L-serine in the cytoplasm. Serine-phosphoethanolamine ethanolaminephosphohydrolase, encoded by KPNIH19_RS03625 or KPNIH19_RS10610.
- CTP + O-phosphonatoethanaminium(1-) + H+ -> CDP-ethanolamine(1-) + Diphosphate in the cytoplasm. Phosphoethanolamine Cytidyltransferase (EC 2.7.7.14), encoded by KPNIH19_RS22580. Rhea 24595; KEGG R02038; MetaNetX MNXR102498.
- 1-alkyl 2-acylglycerol + CDP-ethanolamine(1-) + H+ -> 1-alkyl 2-acylglycerol 3-phosphoethanolamine + CMP + H2O in the cytoplasm. Alkyl Acylglycerol Phosphoethanolamine Transferase, encoded by WP_002888562.1 or KPNIH19_RS20135.
- S-Adenosyl-L-methionine + O-phosphonatoethanaminium(1-) <-> N-methylethanolaminium phosphate(1-) + S-Adenosyl-L-homocysteine + H+ in the cytoplasm. S-Adenosyl-L-Methionine:Ethanolamine-Phosphate N-Methyltransferase (EC 2.1.1.103), encoded by WP_004150429.1. KEGG R02037; MetaNetX MNXR105345.
- N-methylethanolaminium phosphate(1-) + CTP + H+ <-> CDP-N-methylethanolamine + Diphosphate in the cytoplasm. CTP:N-methylethanolamine-phosphate cytidylyltransferase, encoded by KPNIH19_RS23835 or WP_004151063.1.

Subsystem: Glycerophospholipid metabolism